# Phospholipid Biosynthesis CL(10:0/14:0/10:0/14:0) (SMP0551627)

Organism: Bacteroides cellulosilyticus DSM 14838
Category: Metabolite Pathway / Metabolic
Propagated by homology from SMP0001762

## Summary
Phospholipids are membrane components in E. coli. The major phospholipids of E. coli are phosphatidylethanolamine, phosphatidylglycerol, and cardiolipin. All phospholipids contain sn-glycerol-3-phosphate esterified with fatty acids at the sn-1 and sn-2 positions. The reaction starts from a glycerone phosphate (dihydroxyacetone phosphate) produced in glycolysis. The glycerone phosphate is transformed into an sn-glycerol 3-phosphate (glycerol 3 phosphate) by NADPH-driven glycerol-3-phosphate dehydrogenase. sn-Glycerol 3-phosphate is transformed to a 1-acyl-sn-glycerol 3-phosphate (lysophosphatidic acid). This can be achieved by an sn-glycerol-3-phosphate acyltransferase that interacts either with a long-chain acyl-CoA or with an acyl-[acp]. The 1-acyl-sn-glycerol 3-phosphate is transformed into a 1,2-diacyl-sn-glycerol 3-phosphate (phosphatidic acid) through a 1-acylglycerol-3-phosphate O-acyltransferase. This compound is then converted into a CPD-diacylglycerol through a CTP phosphatidate cytididyltransferase. CPD-diacylglycerol can be transformed either into an L-1-phosphatidylserine or an L-1-phosphatidylglycerol-phosphate through a phosphatidylserine synthase or a phosphatidylglycerophosphate synthase, respectively. The L-1-phosphatidylserine transforms into L-1-phosphatidylethanolamine through a phosphatidylserine decarboxylase. On the other hand, L-1-phosphatidylglycerol-phosphate gets transformed into an L-1-phosphatidyl-glycerol through a phosphatidylglycerophosphatase. These 2 products combine to produce a cardiolipin and an ethanolamine. The L-1 phosphatidyl-glycerol can also interact with cardiolipin synthase resulting in a glycerol and a cardiolipin.